One subsystem of BiGGr 562_19823, a genome-scale metabolic model of Escherichia coli (genome 562.19823): 7 reactions and 9 genes.
The model file names no subsystems; reactions are grouped by the subsystem or pathway that their identifiers have in BiGG, VMH, KEGG or MetaCyc, so a group may be only a fragment of its pathway.

1. Isocitrate lyase, EC 4.1.3.1
   isocitrate(3-) -> glyoxylate + succinate(2-)  (cytosol)
   Genes: NOBPDFOK_05082

2. malate synthase, EC 2.3.3.9
   acetyl-CoA(4-) + glyoxylate + H2O -> coenzyme A(4-) + hydron + (S)-malate(2-)  (cytosol)
   Genes: NOBPDFOK_05083 or NOBPDFOK_01427

3. malic enzyme (NAD), EC 1.1.1.38, 1.1.1.39
   (S)-malate(2-) + NAD(1-) -> CO2 + NADH(2-) + pyruvate  (cytosol)
   Genes: NOBPDFOK_03097

4. malic enzyme (NADP), EC 1.1.1.40
   (S)-malate(2-) + NADP(3-) -> CO2 + NADPH(4-) + pyruvate  (cytosol)
   Genes: NOBPDFOK_01965

5. inorganic triphosphatase, EC 3.6.1.25
   H2O + triphosphate(4-) -> hydron + phosphate + diphosphate(3-)  (cytosol)
   Genes: NOBPDFOK_01918 or NOBPDFOK_01701

6. phosphoenolpyruvate carboxykinase, EC 4.1.1.49
   ATP(4-) + oxaloacetate(2-) -> ADP(3-) + CO2 + phosphonatoenolpyruvate  (cytosol)
   Genes: NOBPDFOK_01026

7. phosphoenolpyruvate carboxylase, EC 4.1.1.31
   CO2 + H2O + phosphonatoenolpyruvate -> hydron + oxaloacetate(2-) + phosphate  (cytosol)
   Genes: NOBPDFOK_05143

Subsystem: Anaplerotic Reactions